Metabolic pathways - Fusarium graminearum (part 1 of 10)
KEGG pathway fgr01100
Organism: Fusarium graminearum (Eukaryotes > Fungi > Ascomycetes > Sordariomycetes)
Genes are placed on KEGG's reference pathway by orthology. The organism may not use every step.
Class: Pathway map

## Fatty acid biosynthesis, elongation (module M00083, complete in this genome)
Step 1: Acetyl-[acyl-carrier protein] + Malonyl-[acyl-carrier protein] <=> Acetoacetyl-[acp]. Acetyl-[acyl-carrier protein] + Malonyl-[acyl-carrier protein] <=> Acetoacetyl-[acp] + CO2 + Acyl-carrier protein (R04355, EC 2.3.1.179, 2.3.1.86). Catalysed by fatty acid synthase subunit alpha, fungi type: FGSG_00036, FGSG_05321; 3-oxoacyl-[acyl-carrier-protein] synthase II: FGSG_07226.
Step 2: Acetoacetyl-[acp] <=> (3R)-3-Hydroxybutanoyl-[acyl-carrier protein]. (3R)-3-Hydroxybutanoyl-[acyl-carrier protein] + NADP+ <=> Acetoacetyl-[acp] + NADPH + H+ (R04533, EC 1.1.1.100, 2.3.1.86). Catalysed by 3-oxoacyl-[acyl-carrier protein] reductase: FGSG_03438, FGSG_03838, FGSG_04045, FGSG_06029, FGSG_06455, FGSG_09169, FGSG_11198; fatty acid synthase subunit alpha, fungi type: FGSG_00036, FGSG_05321.
Step 3: (3R)-3-Hydroxybutanoyl-[acyl-carrier protein] <=> But-2-enoyl-[acyl-carrier protein]. (3R)-3-Hydroxybutanoyl-[acyl-carrier protein] <=> But-2-enoyl-[acyl-carrier protein] + H2O (R04428, EC 2.3.1.86). Catalysed by fatty acid synthase subunit beta, fungi type: FGSG_05322, FGSG_11656.
Step 4: But-2-enoyl-[acyl-carrier protein] <=> Butyryl-[acp]. Butyryl-[acp] + NADP+ <=> But-2-enoyl-[acyl-carrier protein] + NADPH + H+ (R04430, EC 2.3.1.86, 1.3.1.-). Catalysed by fatty acid synthase subunit beta, fungi type: FGSG_05322, FGSG_11656; mitochondrial enoyl-[acyl-carrier protein] reductase / trans-2-enoyl-CoA reductase: FGSG_08521.
Step 5: Butyryl-[acp] + Malonyl-[acyl-carrier protein] <=> 3-Oxohexanoyl-[acp]. Butyryl-[acp] + Malonyl-[acyl-carrier protein] <=> 3-Oxohexanoyl-[acp] + CO2 + Acyl-carrier protein (R04952, EC 2.3.1.179, 2.3.1.86). Catalysed by fatty acid synthase subunit alpha, fungi type: FGSG_00036, FGSG_05321; 3-oxoacyl-[acyl-carrier-protein] synthase II: FGSG_07226.
Step 6: 3-Oxohexanoyl-[acp] <=> (3R)-3-Hydroxyhexanoyl-[acyl-carrier protein]. (3R)-3-Hydroxyhexanoyl-[acyl-carrier protein] + NADP+ <=> 3-Oxohexanoyl-[acp] + NADPH + H+ (R04953, EC 1.1.1.100, 2.3.1.86). Catalysed by 3-oxoacyl-[acyl-carrier protein] reductase: FGSG_03438, FGSG_03838, FGSG_04045, FGSG_06029, FGSG_06455, FGSG_09169, FGSG_11198; fatty acid synthase subunit alpha, fungi type: FGSG_00036, FGSG_05321.
Step 7: (3R)-3-Hydroxyhexanoyl-[acyl-carrier protein] <=> trans-Hex-2-enoyl-[acp]. (3R)-3-Hydroxyhexanoyl-[acyl-carrier protein] <=> trans-Hex-2-enoyl-[acp] + H2O (R04954, EC 2.3.1.86). Catalysed by fatty acid synthase subunit beta, fungi type: FGSG_05322, FGSG_11656.
Step 8: trans-Hex-2-enoyl-[acp] <=> Hexanoyl-[acp]. Hexanoyl-[acp] + NADP+ <=> trans-Hex-2-enoyl-[acp] + NADPH + H+ (R04956, EC 2.3.1.86, 1.3.1.-). Catalysed by fatty acid synthase subunit beta, fungi type: FGSG_05322, FGSG_11656; mitochondrial enoyl-[acyl-carrier protein] reductase / trans-2-enoyl-CoA reductase: FGSG_08521.
Step 9: Hexanoyl-[acp] + Malonyl-[acyl-carrier protein] <=> 3-Oxooctanoyl-[acp]. Hexanoyl-[acp] + Malonyl-[acyl-carrier protein] <=> 3-Oxooctanoyl-[acp] + CO2 + Acyl-carrier protein (R04957, EC 2.3.1.179, 2.3.1.86). Catalysed by fatty acid synthase subunit alpha, fungi type: FGSG_00036, FGSG_05321; 3-oxoacyl-[acyl-carrier-protein] synthase II: FGSG_07226.
Step 10: 3-Oxooctanoyl-[acp] <=> (3R)-3-Hydroxyoctanoyl-[acyl-carrier protein]. (3R)-3-Hydroxyoctanoyl-[acyl-carrier protein] + NADP+ <=> 3-Oxooctanoyl-[acp] + NADPH + H+ (R04536, EC 1.1.1.100, 2.3.1.86). Catalysed by 3-oxoacyl-[acyl-carrier protein] reductase: FGSG_03438, FGSG_03838, FGSG_04045, FGSG_06029, FGSG_06455, FGSG_09169, FGSG_11198; fatty acid synthase subunit alpha, fungi type: FGSG_00036, FGSG_05321.
Step 11: (3R)-3-Hydroxyoctanoyl-[acyl-carrier protein] <=> trans-Oct-2-enoyl-[acp]. (3R)-3-Hydroxyoctanoyl-[acyl-carrier protein] <=> trans-Oct-2-enoyl-[acp] + H2O (R04537, EC 2.3.1.86). Catalysed by fatty acid synthase subunit beta, fungi type: FGSG_05322, FGSG_11656.
Step 12: trans-Oct-2-enoyl-[acp] <=> Octanoyl-[acp]. Octanoyl-[acp] + NADP+ <=> trans-Oct-2-enoyl-[acp] + NADPH + H+ (R04959, EC 2.3.1.86, 1.3.1.-). Catalysed by fatty acid synthase subunit beta, fungi type: FGSG_05322, FGSG_11656; mitochondrial enoyl-[acyl-carrier protein] reductase / trans-2-enoyl-CoA reductase: FGSG_08521.
Step 13: Octanoyl-[acp] + Malonyl-[acyl-carrier protein] <=> 3-Oxodecanoyl-[acp]. Octanoyl-[acp] + Malonyl-[acyl-carrier protein] <=> 3-Oxodecanoyl-[acp] + CO2 + Acyl-carrier protein (R04960, EC 2.3.1.179, 2.3.1.86). Catalysed by fatty acid synthase subunit alpha, fungi type: FGSG_00036, FGSG_05321; 3-oxoacyl-[acyl-carrier-protein] synthase II: FGSG_07226.
Step 14: 3-Oxodecanoyl-[acp] <=> (3R)-3-Hydroxydecanoyl-[acyl-carrier protein]. (3R)-3-Hydroxydecanoyl-[acyl-carrier protein] + NADP+ <=> 3-Oxodecanoyl-[acp] + NADPH (R04534, EC 1.1.1.100, 2.3.1.86). Catalysed by 3-oxoacyl-[acyl-carrier protein] reductase: FGSG_03438, FGSG_03838, FGSG_04045, FGSG_06029, FGSG_06455, FGSG_09169, FGSG_11198; fatty acid synthase subunit alpha, fungi type: FGSG_00036, FGSG_05321.
Step 15: (3R)-3-Hydroxydecanoyl-[acyl-carrier protein] <=> trans-Dec-2-enoyl-[acp]. (3R)-3-Hydroxydecanoyl-[acyl-carrier protein] <=> trans-Dec-2-enoyl-[acp] + H2O (R04535, EC 2.3.1.86). Catalysed by fatty acid synthase subunit beta, fungi type: FGSG_05322, FGSG_11656.
Step 16: trans-Dec-2-enoyl-[acp] <=> Decanoyl-[acp]. Decanoyl-[acp] + NADP+ <=> trans-Dec-2-enoyl-[acp] + NADPH + H+ (R04962, EC 2.3.1.86, 1.3.1.-). Catalysed by fatty acid synthase subunit beta, fungi type: FGSG_05322, FGSG_11656; mitochondrial enoyl-[acyl-carrier protein] reductase / trans-2-enoyl-CoA reductase: FGSG_08521.
Step 17: Decanoyl-[acp] + Malonyl-[acyl-carrier protein] <=> 3-Oxododecanoyl-[acp]. Decanoyl-[acp] + Malonyl-[acyl-carrier protein] <=> 3-Oxododecanoyl-[acp] + CO2 + Acyl-carrier protein (R04963, EC 2.3.1.179, 2.3.1.86). Catalysed by fatty acid synthase subunit alpha, fungi type: FGSG_00036, FGSG_05321; 3-oxoacyl-[acyl-carrier-protein] synthase II: FGSG_07226.
Step 18: 3-Oxododecanoyl-[acp] <=> (3R)-3-Hydroxydodecanoyl-[acyl-carrier protein]. (3R)-3-Hydroxydodecanoyl-[acyl-carrier protein] + NADP+ <=> 3-Oxododecanoyl-[acp] + NADPH + H+ (R04964, EC 1.1.1.100, 2.3.1.86). Catalysed by 3-oxoacyl-[acyl-carrier protein] reductase: FGSG_03438, FGSG_03838, FGSG_04045, FGSG_06029, FGSG_06455, FGSG_09169, FGSG_11198; fatty acid synthase subunit alpha, fungi type: FGSG_00036, FGSG_05321.
Step 19: (3R)-3-Hydroxydodecanoyl-[acyl-carrier protein] <=> trans-Dodec-2-enoyl-[acp]. (3R)-3-Hydroxydodecanoyl-[acyl-carrier protein] <=> trans-Dodec-2-enoyl-[acp] + H2O (R04965, EC 2.3.1.86). Catalysed by fatty acid synthase subunit beta, fungi type: FGSG_05322, FGSG_11656.
Step 20: trans-Dodec-2-enoyl-[acp] <=> Dodecanoyl-[acyl-carrier protein]. Dodecanoyl-[acyl-carrier protein] + NADP+ <=> trans-Dodec-2-enoyl-[acp] + NADPH + H+ (R04725, EC 2.3.1.86, 1.3.1.-). Catalysed by fatty acid synthase subunit beta, fungi type: FGSG_05322, FGSG_11656; mitochondrial enoyl-[acyl-carrier protein] reductase / trans-2-enoyl-CoA reductase: FGSG_08521.
Step 21: Dodecanoyl-[acyl-carrier protein] + Malonyl-[acyl-carrier protein] <=> 3-Oxotetradecanoyl-[acp]. Dodecanoyl-[acyl-carrier protein] + Malonyl-[acyl-carrier protein] <=> 3-Oxotetradecanoyl-[acp] + CO2 + Acyl-carrier protein (R04726, EC 2.3.1.179, 2.3.1.86). Catalysed by fatty acid synthase subunit alpha, fungi type: FGSG_00036, FGSG_05321; 3-oxoacyl-[acyl-carrier-protein] synthase II: FGSG_07226.
Step 22: 3-Oxotetradecanoyl-[acp] <=> (3R)-3-Hydroxytetradecanoyl-[acyl-carrier protein]. (3R)-3-Hydroxytetradecanoyl-[acyl-carrier protein] + NADP+ <=> 3-Oxotetradecanoyl-[acp] + NADPH + H+ (R04566, EC 1.1.1.100, 2.3.1.86). Catalysed by 3-oxoacyl-[acyl-carrier protein] reductase: FGSG_03438, FGSG_03838, FGSG_04045, FGSG_06029, FGSG_06455, FGSG_09169, FGSG_11198; fatty acid synthase subunit alpha, fungi type: FGSG_00036, FGSG_05321.
Step 23: (3R)-3-Hydroxytetradecanoyl-[acyl-carrier protein] <=> trans-Tetradec-2-enoyl-[acp]. (3R)-3-Hydroxytetradecanoyl-[acyl-carrier protein] <=> trans-Tetradec-2-enoyl-[acp] + H2O (R04568, EC 2.3.1.86). Catalysed by fatty acid synthase subunit beta, fungi type: FGSG_05322, FGSG_11656.
Step 24: trans-Tetradec-2-enoyl-[acp] <=> Tetradecanoyl-[acp]. Tetradecanoyl-[acp] + NADP+ <=> trans-Tetradec-2-enoyl-[acp] + NADPH + H+ (R04967, EC 2.3.1.86, 1.3.1.-). Catalysed by fatty acid synthase subunit beta, fungi type: FGSG_05322, FGSG_11656; mitochondrial enoyl-[acyl-carrier protein] reductase / trans-2-enoyl-CoA reductase: FGSG_08521.
Step 25: Tetradecanoyl-[acp] + Malonyl-[acyl-carrier protein] <=> 3-Oxohexadecanoyl-[acp]. Tetradecanoyl-[acp] + Malonyl-[acyl-carrier protein] <=> 3-Oxohexadecanoyl-[acp] + CO2 + Acyl-carrier protein (R04968, EC 2.3.1.179, 2.3.1.86). Catalysed by fatty acid synthase subunit alpha, fungi type: FGSG_00036, FGSG_05321; 3-oxoacyl-[acyl-carrier-protein] synthase II: FGSG_07226.
Step 26: 3-Oxohexadecanoyl-[acp] <=> (3R)-3-Hydroxypalmitoyl-[acyl-carrier protein]. (3R)-3-Hydroxypalmitoyl-[acyl-carrier protein] + NADP+ <=> 3-Oxohexadecanoyl-[acp] + NADPH + H+ (R04543, EC 1.1.1.100, 2.3.1.86). Catalysed by 3-oxoacyl-[acyl-carrier protein] reductase: FGSG_03438, FGSG_03838, FGSG_04045, FGSG_06029, FGSG_06455, FGSG_09169, FGSG_11198; fatty acid synthase subunit alpha, fungi type: FGSG_00036, FGSG_05321.
Step 27: (3R)-3-Hydroxypalmitoyl-[acyl-carrier protein] <=> trans-Hexadec-2-enoyl-[acp]. (3R)-3-Hydroxypalmitoyl-[acyl-carrier protein] <=> trans-Hexadec-2-enoyl-[acp] + H2O (R04544, EC 2.3.1.86). Catalysed by fatty acid synthase subunit beta, fungi type: FGSG_05322, FGSG_11656.
Step 28: trans-Hexadec-2-enoyl-[acp] <=> Hexadecanoyl-[acp]. Hexadecanoyl-[acp] + NADP+ <=> trans-Hexadec-2-enoyl-[acp] + NADPH + H+ (R04970, EC 2.3.1.86, 1.3.1.-). Catalysed by fatty acid synthase subunit beta, fungi type: FGSG_05322, FGSG_11656; mitochondrial enoyl-[acyl-carrier protein] reductase / trans-2-enoyl-CoA reductase: FGSG_08521.

## beta-Oxidation (module M00087, complete in this genome)
Step 1: Palmitoyl-CoA <=> trans-Hexadec-2-enoyl-CoA. Palmitoyl-CoA + FAD <=> trans-Hexadec-2-enoyl-CoA + FADH2 (R01279, EC 1.3.3.6, 1.3.8.7). Catalysed by acyl-CoA oxidase: FGSG_02287; acyl-CoA dehydrogenase: FGSG_05140, FGSG_10950.
Step 2: trans-Hexadec-2-enoyl-CoA <=> (S)-3-Hydroxyhexadecanoyl-CoA. (S)-3-Hydroxyhexadecanoyl-CoA <=> trans-Hexadec-2-enoyl-CoA + H2O (R04738, EC 4.2.1.17). Catalysed by enoyl-CoA hydratase: FGSG_03244, FGSG_11295, FGSG_13111.
Step 3: (S)-3-Hydroxyhexadecanoyl-CoA <=> 3-Oxopalmitoyl-CoA. (S)-3-Hydroxyhexadecanoyl-CoA + NAD+ <=> 3-Oxopalmitoyl-CoA + NADH + H+ (R04737, EC 1.1.1.35). Catalysed by 3-hydroxyacyl-CoA dehydrogenase: FGSG_00090.
Step 4: 3-Oxopalmitoyl-CoA <=> Tetradecanoyl-CoA + Acetyl-CoA. Tetradecanoyl-CoA + Acetyl-CoA <=> CoA + 3-Oxopalmitoyl-CoA (R03991, EC 2.3.1.16). Catalysed by acetyl-CoA acyltransferase 1: FGSG_04243, FGSG_09503.
Step 5: Tetradecanoyl-CoA <=> trans-Tetradec-2-enoyl-CoA. Tetradecanoyl-CoA + FAD <=> trans-Tetradec-2-enoyl-CoA + FADH2 (R03990, EC 1.3.3.6, 1.3.8.7). Catalysed by acyl-CoA oxidase: FGSG_02287; acyl-CoA dehydrogenase: FGSG_05140, FGSG_10950.
Step 6: trans-Tetradec-2-enoyl-CoA <=> (S)-3-Hydroxytetradecanoyl-CoA. (S)-3-Hydroxytetradecanoyl-CoA <=> trans-Tetradec-2-enoyl-CoA + H2O (R04740, EC 4.2.1.17). Catalysed by enoyl-CoA hydratase: FGSG_03244, FGSG_11295, FGSG_13111.
Step 7: (S)-3-Hydroxytetradecanoyl-CoA <=> 3-Oxotetradecanoyl-CoA. (S)-3-Hydroxytetradecanoyl-CoA + NAD+ <=> 3-Oxotetradecanoyl-CoA + NADH (R04739, EC 1.1.1.35). Catalysed by 3-hydroxyacyl-CoA dehydrogenase: FGSG_00090.
Step 8: 3-Oxotetradecanoyl-CoA <=> Lauroyl-CoA + Acetyl-CoA. Lauroyl-CoA + Acetyl-CoA <=> CoA + 3-Oxotetradecanoyl-CoA (R03858, EC 2.3.1.16). Catalysed by acetyl-CoA acyltransferase 1: FGSG_04243, FGSG_09503.
Step 9: Lauroyl-CoA <=> 2-trans-Dodecenoyl-CoA. Lauroyl-CoA + FAD <=> 2-trans-Dodecenoyl-CoA + FADH2 (R03857, EC 1.3.3.6, 1.3.8.7). Catalysed by acyl-CoA oxidase: FGSG_02287; acyl-CoA dehydrogenase: FGSG_05140, FGSG_10950.
Step 10: 2-trans-Dodecenoyl-CoA <=> (S)-3-Hydroxydodecanoyl-CoA. (S)-3-Hydroxydodecanoyl-CoA <=> 2-trans-Dodecenoyl-CoA + H2O (R04170, EC 4.2.1.17). Catalysed by enoyl-CoA hydratase: FGSG_03244, FGSG_11295, FGSG_13111.
Step 11: (S)-3-Hydroxydodecanoyl-CoA <=> 3-Oxododecanoyl-CoA. (S)-3-Hydroxydodecanoyl-CoA + NAD+ <=> 3-Oxododecanoyl-CoA + NADH + H+ (R04741, EC 1.1.1.35). Catalysed by 3-hydroxyacyl-CoA dehydrogenase: FGSG_00090.
Step 12: 3-Oxododecanoyl-CoA <=> Decanoyl-CoA + Acetyl-CoA. Decanoyl-CoA + Acetyl-CoA <=> CoA + 3-Oxododecanoyl-CoA (R04742, EC 2.3.1.16). Catalysed by acetyl-CoA acyltransferase 1: FGSG_04243, FGSG_09503.
Step 13: Decanoyl-CoA <=> trans-Dec-2-enoyl-CoA. Decanoyl-CoA + FAD <=> trans-Dec-2-enoyl-CoA + FADH2 (R04754, EC 1.3.3.6, 1.3.8.7). Catalysed by acyl-CoA oxidase: FGSG_02287; acyl-CoA dehydrogenase: FGSG_05140, FGSG_10950.
Step 14: trans-Dec-2-enoyl-CoA <=> (S)-Hydroxydecanoyl-CoA. (S)-Hydroxydecanoyl-CoA <=> trans-Dec-2-enoyl-CoA + H2O (R04744, EC 4.2.1.17). Catalysed by enoyl-CoA hydratase: FGSG_03244, FGSG_11295, FGSG_13111.
Step 15: (S)-Hydroxydecanoyl-CoA <=> 3-Oxodecanoyl-CoA. (S)-Hydroxydecanoyl-CoA + NAD+ <=> 3-Oxodecanoyl-CoA + NADH + H+ (R04743, EC 1.1.1.35). Catalysed by 3-hydroxyacyl-CoA dehydrogenase: FGSG_00090.
Step 16: 3-Oxodecanoyl-CoA <=> Octanoyl-CoA + Acetyl-CoA. Octanoyl-CoA + Acetyl-CoA <=> CoA + 3-Oxodecanoyl-CoA (R03778, EC 2.3.1.16). Catalysed by acetyl-CoA acyltransferase 1: FGSG_04243, FGSG_09503.
Step 17: Octanoyl-CoA <=> trans-Oct-2-enoyl-CoA. Octanoyl-CoA + FAD <=> trans-Oct-2-enoyl-CoA + FADH2 (R03777, EC 1.3.3.6, 1.3.8.7). Catalysed by acyl-CoA oxidase: FGSG_02287; acyl-CoA dehydrogenase: FGSG_05140, FGSG_10950.
Step 18: trans-Oct-2-enoyl-CoA <=> (S)-3-Hydroxyoctanoyl-CoA. (S)-3-Hydroxyoctanoyl-CoA <=> trans-Oct-2-enoyl-CoA + H2O (R04746, EC 4.2.1.17). Catalysed by enoyl-CoA hydratase: FGSG_03244, FGSG_11295, FGSG_13111.
Step 19: (S)-3-Hydroxyoctanoyl-CoA <=> 3-Oxooctanoyl-CoA. (S)-3-Hydroxyoctanoyl-CoA + NAD+ <=> 3-Oxooctanoyl-CoA + NADH + H+ (R04745, EC 1.1.1.35). Catalysed by 3-hydroxyacyl-CoA dehydrogenase: FGSG_00090.
Step 20: 3-Oxooctanoyl-CoA <=> Hexanoyl-CoA + Acetyl-CoA. Hexanoyl-CoA + Acetyl-CoA <=> CoA + 3-Oxooctanoyl-CoA (R04747, EC 2.3.1.16). Catalysed by acetyl-CoA acyltransferase 1: FGSG_04243, FGSG_09503.
Step 21: Hexanoyl-CoA <=> trans-Hex-2-enoyl-CoA. Hexanoyl-CoA + FAD <=> trans-Hex-2-enoyl-CoA + FADH2 (R04751, EC 1.3.3.6, 1.3.8.5, 1.3.8.7). Catalysed by acyl-CoA oxidase: FGSG_02287; acyl-CoA dehydrogenase: FGSG_05140, FGSG_10950; short-chain 2-methylacyl-CoA dehydrogenase: FGSG_09661.
Step 22: trans-Hex-2-enoyl-CoA <=> (S)-Hydroxyhexanoyl-CoA. (S)-Hydroxyhexanoyl-CoA <=> trans-Hex-2-enoyl-CoA + H2O (R04749, EC 4.2.1.17). Catalysed by enoyl-CoA hydratase: FGSG_03244, FGSG_11295, FGSG_13111.
Step 23: (S)-Hydroxyhexanoyl-CoA <=> 3-Oxohexanoyl-CoA. (S)-Hydroxyhexanoyl-CoA + NAD+ <=> 3-Oxohexanoyl-CoA + NADH + H+ (R04748, EC 1.1.1.35). Catalysed by 3-hydroxyacyl-CoA dehydrogenase: FGSG_00090.
Step 24: 3-Oxohexanoyl-CoA <=> Butanoyl-CoA + Acetyl-CoA. Acetyl-CoA + Butanoyl-CoA <=> CoA + 3-Oxohexanoyl-CoA (R01177, EC 2.3.1.16, 2.3.1.9). Catalysed by acetyl-CoA C-acetyltransferase: FGSG_05087, FGSG_09321; acetyl-CoA acyltransferase 1: FGSG_04243, FGSG_09503.
Step 25: Butanoyl-CoA <=> Crotonoyl-CoA. Butanoyl-CoA + FAD <=> FADH2 + Crotonoyl-CoA (R01175, EC 1.3.3.6, 1.3.8.7). Catalysed by acyl-CoA oxidase: FGSG_02287; acyl-CoA dehydrogenase: FGSG_05140, FGSG_10950; short-chain 2-methylacyl-CoA dehydrogenase: FGSG_09661.
Step 26: Crotonoyl-CoA <=> (S)-3-Hydroxybutanoyl-CoA. (S)-3-Hydroxybutanoyl-CoA <=> Crotonoyl-CoA + H2O (R03026, EC 4.2.1.17). Catalysed by enoyl-CoA hydratase: FGSG_03244, FGSG_11295, FGSG_13111.
Step 27: (S)-3-Hydroxybutanoyl-CoA <=> Acetoacetyl-CoA. (S)-3-Hydroxybutanoyl-CoA + NAD+ <=> Acetoacetyl-CoA + NADH + H+ (R01975, EC 1.1.1.35). Catalysed by 3-hydroxyacyl-CoA dehydrogenase: FGSG_00090.
Step 28: Acetoacetyl-CoA <=> Acetyl-CoA. 2 Acetyl-CoA <=> CoA + Acetoacetyl-CoA (R00238, EC 2.3.1.16, 2.3.1.9). Catalysed by acetyl-CoA C-acetyltransferase: FGSG_05087, FGSG_09321; acetyl-CoA acyltransferase 1: FGSG_04243, FGSG_09503.

## Ergocalciferol biosynthesis, FPP => ergosterol/ergocalciferol (module M00102, complete in this genome)
Step 1: trans,trans-Farnesyl diphosphate <=> Presqualene diphosphate. 2 trans,trans-Farnesyl diphosphate <=> Diphosphate + Presqualene diphosphate (R00702, EC 2.5.1.21). Catalysed by farnesyl-diphosphate farnesyltransferase: FGSG_09381.
Step 2: Presqualene diphosphate <=> Squalene. Presqualene diphosphate + NADPH + H+ <=> Diphosphate + Squalene + NADP+ (R02872, EC 2.5.1.21). Catalysed by farnesyl-diphosphate farnesyltransferase: FGSG_09381.
Step 3: Squalene <=> (S)-2,3-Epoxysqualene. Squalene + Oxygen + [Reduced NADPH---hemoprotein reductase] <=> (S)-2,3-Epoxysqualene + [Oxidized NADPH---hemoprotein reductase] + H2O (R02874, EC 1.14.14.17). Catalysed by squalene monooxygenase: FGSG_06215.
Step 4: (S)-2,3-Epoxysqualene <=> Lanosterol (R03199, EC 5.4.99.7). Catalysed by lanosterol synthase: FGSG_05950.
Step 5: Lanosterol <=> 4,4-Dimethyl-5alpha-cholesta-8,14,24-trien-3beta-ol. Lanosterol + 3 [Reduced NADPH---hemoprotein reductase] + 3 Oxygen <=> 4,4-Dimethyl-5alpha-cholesta-8,14,24-trien-3beta-ol + Formate + 3 [Oxidized NADPH---hemoprotein reductase] + 4 H2O (R05640, EC 1.14.14.154). Catalysed by sterol 14alpha-demethylase: FGSG_01000, FGSG_04092, FGSG_11024.
Step 6: 4,4-Dimethyl-5alpha-cholesta-8,14,24-trien-3beta-ol <=> 14-Demethyllanosterol. 14-Demethyllanosterol + NADP+ <=> 4,4-Dimethyl-5alpha-cholesta-8,14,24-trien-3beta-ol + NADPH + H+ (R05639, EC 1.3.1.70). Catalysed by Delta14-sterol reductase: FGSG_02346, FGSG_06606.
Step 7: 14-Demethyllanosterol <=> 4alpha-Methylzymosterol-4-carboxylate. 14-Demethyllanosterol + 6 Ferrocytochrome b5 + 3 Oxygen + 6 H+ <=> 4alpha-Methylzymosterol-4-carboxylate + 6 Ferricytochrome b5 + 4 H2O (R07509, EC 1.14.18.9). Catalysed by methylsterol monooxygenase: FGSG_09830.
Step 8: 4alpha-Methylzymosterol-4-carboxylate <=> 3-Keto-4-methylzymosterol. 4alpha-Methylzymosterol-4-carboxylate + NADP+ <=> 3-Keto-4-methylzymosterol + NADPH + H+ + CO2 (R07494, EC 1.1.1.170). Catalysed by sterol-4alpha-carboxylate 3-dehydrogenase (decarboxylating): FGSG_01203, FGSG_11714.
Step 9: 3-Keto-4-methylzymosterol <=> 4alpha-Methylzymosterol. 3-Keto-4-methylzymosterol + NADPH + H+ <=> 4alpha-Methylzymosterol + NADP+ (R07495, EC 1.1.1.270). Catalysed by 3-keto steroid reductase: FGSG_13596.
Step 10: 4alpha-Methylzymosterol <=> 4alpha-Carboxy-5alpha-cholesta-8,24-dien-3beta-ol. 4alpha-Methylzymosterol + 6 Ferrocytochrome b5 + 3 Oxygen + 6 H+ <=> 4alpha-Carboxy-5alpha-cholesta-8,24-dien-3beta-ol + 6 Ferricytochrome b5 + 4 H2O (R12403, EC 1.14.18.9). Catalysed by methylsterol monooxygenase: FGSG_09830.
Step 11: 4alpha-Carboxy-5alpha-cholesta-8,24-dien-3beta-ol <=> Zymosterone. 4alpha-Carboxy-5alpha-cholesta-8,24-dien-3beta-ol + NADP+ <=> Zymosterone + NADPH + H+ + CO2 (R12404, EC 1.1.1.170). Catalysed by sterol-4alpha-carboxylate 3-dehydrogenase (decarboxylating): FGSG_01203, FGSG_11714.
Step 12: Zymosterone <=> Zymosterol. Zymosterone + NADPH + H+ <=> Zymosterol + NADP+ (R12405, EC 1.1.1.270). Catalysed by 3-keto steroid reductase: FGSG_13596.
Step 13: Zymosterol <=> Fecosterol. S-Adenosyl-L-methionine + Zymosterol <=> S-Adenosyl-L-homocysteine + Fecosterol (R04427, EC 2.1.1.41). Catalysed by sterol 24-C-methyltransferase: FGSG_02783, FGSG_05740.
Step 14: Fecosterol <=> Episterol (R07497). Catalysed by C-8 sterol isomerase: FGSG_07315.
Step 15: Episterol <=> 5-Dehydroepisterol. Episterol + 2 Ferrocytochrome b5 + Oxygen + 2 H+ <=> 5-Dehydroepisterol + 2 Ferricytochrome b5 + 2 H2O (R07491, EC 1.14.19.20). Catalysed by Delta7-sterol 5-desaturase: FGSG_02502, FGSG_04994.
Step 16: 5-Dehydroepisterol <=> Ergosta-5,7,22,24(28)-tetraen-3beta-ol. 5-Dehydroepisterol + NADPH + H+ + Oxygen <=> Ergosta-5,7,22,24(28)-tetraen-3beta-ol + NADP+ + 2 H2O (R07506, EC 1.14.19.41). Catalysed by sterol 22-desaturase: FGSG_01959, FGSG_03686.
Step 17: Ergosta-5,7,22,24(28)-tetraen-3beta-ol <=> Ergosterol. Ergosterol + NADP+ <=> Ergosta-5,7,22,24(28)-tetraen-3beta-ol + NADPH + H+ (R05641, EC 1.3.1.71). Catalysed by Delta24(24(1))-sterol reductase: FGSG_10003.
Step 18: Ergosterol <=> Vitamin D2. Ergosterol + hn <=> Vitamin D2 (R03677). Non-enzymatic.

## N-glycan precursor biosynthesis (module M00055, complete in this genome)
Step 1: Dolichyl phosphate <=> N-Acetyl-D-glucosaminyldiphosphodolichol. UDP-N-acetyl-alpha-D-glucosamine + Dolichyl phosphate <=> UMP + N-Acetyl-D-glucosaminyldiphosphodolichol (R05969, EC 2.7.8.15). Catalysed by UDP-N-acetylglucosamine--dolichyl-phosphate N-acetylglucosaminephosphotransferase: FGSG_09584.
Step 2: N-Acetyl-D-glucosaminyldiphosphodolichol <=> N,N'-Chitobiosyldiphosphodolichol. UDP-N-acetyl-D-glucosamine + N-Acetyl-D-glucosaminyldiphosphodolichol <=> UDP + N,N'-Chitobiosyldiphosphodolichol (R05970, EC 2.4.1.141). Catalysed by beta-1,4-N-acetylglucosaminyltransferase: FGSG_09957; beta-1,4-N-acetylglucosaminyltransferase: FGSG_01652.
Step 3: N,N'-Chitobiosyldiphosphodolichol <=> (GlcNAc)2 (Man)1 (PP-Dol)1. GDP-D-mannose + N,N'-Chitobiosyldiphosphodolichol <=> GDP + G00003 (R05972, EC 2.4.1.142). Catalysed by beta-1,4-mannosyltransferase: FGSG_09631.
Step 4: (GlcNAc)2 (Man)1 (PP-Dol)1 <=> (GlcNAc)2 (Man)2 (PP-Dol)1. GDP-D-mannose + G00003 <=> GDP + G00004 (R05973, EC 2.4.1.132). Catalysed by alpha-1,3/alpha-1,6-mannosyltransferase: FGSG_01640.
Step 5: (GlcNAc)2 (Man)2 (PP-Dol)1 <=> (GlcNAc)2 (Man)3 (PP-Dol)1. GDP-D-mannose + G00004 <=> GDP + G00005 (R06238, EC 2.4.1.257). Catalysed by alpha-1,3/alpha-1,6-mannosyltransferase: FGSG_01640.
Step 6: (GlcNAc)2 (Man)3 (PP-Dol)1 <=> (GlcNAc)2 (Man)4 (PP-Dol)1. G00005 + GDP-D-mannose <=> G10526 + GDP (R06127, EC 2.4.1.131). Catalysed by alpha-1,2-mannosyltransferase: FGSG_10858.
Step 7: (GlcNAc)2 (Man)4 (PP-Dol)1 <=> (GlcNAc)2 (Man)5 (PP-Dol)1. G10526 + GDP-D-mannose <=> G00006 + GDP (R06128, EC 2.4.1.131). Catalysed by alpha-1,2-mannosyltransferase: FGSG_10858.
Step 8: (GlcNAc)2 (Man)5 (PP-Dol)1 <=> (GlcNAc)2 (Man)6 (PP-Dol)1. Dolichyl phosphate D-mannose + G00006 <=> Dolichyl phosphate + G10595 (R06258, EC 2.4.1.258). Catalysed by alpha-1,3-mannosyltransferase: FGSG_09653.
Step 9: (GlcNAc)2 (Man)6 (PP-Dol)1 <=> (GlcNAc)2 (Man)7 (PP-Dol)1. Dolichyl phosphate D-mannose + G10595 <=> Dolichyl phosphate + G10596 (R06259, EC 2.4.1.259). Catalysed by alpha-1,2-mannosyltransferase: FGSG_05243.
Step 10: (GlcNAc)2 (Man)7 (PP-Dol)1 <=> (GlcNAc)2 (Man)8 (PP-Dol)1. Dolichyl phosphate D-mannose + G10596 <=> Dolichyl phosphate + G10597 (R06260, EC 2.4.1.260). Catalysed by alpha-1,6-mannosyltransferase: FGSG_01233.
Step 11: (GlcNAc)2 (Man)8 (PP-Dol)1 <=> (GlcNAc)2 (Man)9 (PP-Dol)1. Dolichyl phosphate D-mannose + G10597 <=> Dolichyl phosphate + G00007 (R06261, EC 2.4.1.261). Catalysed by alpha-1,2-mannosyltransferase: FGSG_05243.
Step 12: From the substrate of step 1: Dolichyl phosphate <=> Dolichyl beta-D-glucosyl phosphate. UDP-glucose + Dolichyl phosphate <=> UDP + Dolichyl beta-D-glucosyl phosphate (R01005, EC 2.4.1.117). Catalysed by dolichyl-phosphate beta-glucosyltransferase: FGSG_06214.
Step 13: Dolichyl beta-D-glucosyl phosphate + (GlcNAc)2 (Man)9 (PP-Dol)1 <=> (Glc)1 (GlcNAc)2 (Man)9 (PP-Dol)1. Dolichyl D-glucosyl phosphate + G00007 <=> Dolichyl phosphate + G10598 (R06262, EC 2.4.1.267). Catalysed by alpha-1,3-glucosyltransferase: FGSG_05607.
Step 14: (Glc)1 (GlcNAc)2 (Man)9 (PP-Dol)1 <=> (Glc)2 (GlcNAc)2 (Man)9 (PP-Dol)1. Dolichyl D-glucosyl phosphate + G10598 <=> Dolichyl phosphate + G10599 (R06263, EC 2.4.1.265). Catalysed by alpha-1,3-glucosyltransferase: FGSG_02528.
Step 15: (Glc)2 (GlcNAc)2 (Man)9 (PP-Dol)1 <=> (Glc)3 (GlcNAc)2 (Man)9 (PP-Dol)1. Dolichyl D-glucosyl phosphate + G10599 <=> Dolichyl phosphate + G00008 (R06264, EC 2.4.1.256). Catalysed by alpha-1,2-glucosyltransferase: FGSG_09668.

## Citrate cycle (TCA cycle, Krebs cycle) (module M00009, complete in this genome)
Step 1: Acetyl-CoA + Oxaloacetate <=> Citrate. Citrate + CoA <=> Acetyl-CoA + H2O + Oxaloacetate (R00351, EC 2.3.3.1, 2.3.3.5). Catalysed by citrate synthase: FGSG_01422, FGSG_02352; 2-methylcitrate synthase: FGSG_00175.
Step 2: Citrate <=> Isocitrate. Citrate <=> cis-Aconitate + H2O (R01325, EC 4.2.1.3). Catalysed by aconitate hydratase: FGSG_07953, FGSG_13823. Then: Isocitrate <=> cis-Aconitate + H2O (R01900, EC 4.2.1.3). Catalysed by aconitate hydratase: FGSG_07953, FGSG_13823. Alternatively: Citrate <=> Isocitrate (R01324, EC 4.2.1.3). Catalysed by aconitate hydratase: FGSG_07953, FGSG_13823.
Step 3: Isocitrate <=> 2-Oxoglutarate. Isocitrate + NADP+ <=> Oxalosuccinate + NADPH + H+ (R01899, EC 1.1.1.42). Catalysed by isocitrate dehydrogenase: FGSG_10347. Then: Oxalosuccinate <=> 2-Oxoglutarate + CO2 (R00268, EC 1.1.1.42). Catalysed by isocitrate dehydrogenase: FGSG_10347. Alternatively: Isocitrate + NADP+ <=> 2-Oxoglutarate + CO2 + NADPH + H+ (R00267, EC 1.1.1.42). Catalysed by isocitrate dehydrogenase: FGSG_10347. Alternatively: Isocitrate + NAD+ <=> 2-Oxoglutarate + CO2 + NADH + H+ (R00709, EC 1.1.1.41). Catalysed by isocitrate dehydrogenase (NAD+): FGSG_05733, FGSG_09580.
Step 4: 2-Oxoglutarate + Enzyme N6-(lipoyl)lysine => [Dihydrolipoyllysine-residue succinyltransferase] S-succinyldihydrolipoyllysine. 2-Oxoglutarate + Thiamin diphosphate <=> 3-Carboxy-1-hydroxypropyl-ThPP + CO2 (R00621, EC 1.2.4.2). Catalysed by 2-oxoglutarate dehydrogenase E1 component: FGSG_04309. Then: 3-Carboxy-1-hydroxypropyl-ThPP + Enzyme N6-(lipoyl)lysine <=> [Dihydrolipoyllysine-residue succinyltransferase] S-succinyldihydrolipoyllysine + Thiamin diphosphate (R03316, EC 1.2.4.2). Catalysed by 2-oxoglutarate dehydrogenase E1 component: FGSG_04309. Alternatively: 2-Oxoglutarate + Enzyme N6-(lipoyl)lysine <=> [Dihydrolipoyllysine-residue succinyltransferase] S-succinyldihydrolipoyllysine + CO2 (R01700, EC 1.2.4.2). Catalysed by 2-oxoglutarate dehydrogenase E1 component: FGSG_04309.
Step 5: [Dihydrolipoyllysine-residue succinyltransferase] S-succinyldihydrolipoyllysine => Succinyl-CoA + Enzyme N6-(dihydrolipoyl)lysine. Succinyl-CoA + Enzyme N6-(dihydrolipoyl)lysine <=> CoA + [Dihydrolipoyllysine-residue succinyltransferase] S-succinyldihydrolipoyllysine (R02570, EC 2.3.1.61). Catalysed by 2-oxoglutarate dehydrogenase E2 component (dihydrolipoamide succinyltransferase): FGSG_07970, FGSG_10947.
Step 6: Enzyme N6-(dihydrolipoyl)lysine <=> Enzyme N6-(lipoyl)lysine. Enzyme N6-(dihydrolipoyl)lysine + NAD+ <=> Enzyme N6-(lipoyl)lysine + NADH + H+ (R07618, EC 1.8.1.4). Catalysed by dihydrolipoyl dehydrogenase: FGSG_09844.
Step 7: Succinyl-CoA <=> Succinate. GTP + Succinate + CoA <=> GDP + Orthophosphate + Succinyl-CoA (R00432, EC 6.2.1.4). Catalysed by succinyl-CoA synthetase alpha subunit: FGSG_02030, FGSG_07898, FGSG_11485; succinyl-CoA synthetase beta subunit: FGSG_10885, FGSG_13240. Alternatively: ITP + Succinate + CoA <=> IDP + Orthophosphate + Succinyl-CoA (R00727, EC 6.2.1.4). Catalysed by succinyl-CoA synthetase alpha subunit: FGSG_02030, FGSG_07898, FGSG_11485; succinyl-CoA synthetase beta subunit: FGSG_10885, FGSG_13240.
Step 8: Succinate <=> Fumarate. Quinone + Succinate <=> Hydroquinone + Fumarate (R02164, EC 1.3.5.1). Catalysed by succinate dehydrogenase (ubiquinone) flavoprotein subunit: FGSG_13136; succinate dehydrogenase (ubiquinone) iron-sulfur subunit: FGSG_05610; succinate dehydrogenase (ubiquinone) cytochrome b560 subunit: FGSG_01981, FGSG_09012; succinate dehydrogenase (ubiquinone) membrane anchor subunit: FGSG_00743.
Step 9: Fumarate <=> (S)-Malate. (S)-Malate <=> Fumarate + H2O (R01082, EC 4.2.1.2). Catalysed by fumarate hydratase, class II: FGSG_08712.
Step 10: (S)-Malate <=> Oxaloacetate. (S)-Malate + NAD+ <=> Oxaloacetate + NADH + H+ (R00342, EC 1.1.1.37). Catalysed by malate dehydrogenase: FGSG_02461, FGSG_02504.

## Pentose phosphate pathway (Pentose phosphate cycle) (module M00004, complete in this genome)
Step 1: beta-D-Glucose 6-phosphate <=> D-Glucono-1,5-lactone 6-phosphate. beta-D-Glucose 6-phosphate + NADP+ <=> D-Glucono-1,5-lactone 6-phosphate + NADPH + H+ (R02736, EC 1.1.1.363, 1.1.1.49). Catalysed by glucose-6-phosphate 1-dehydrogenase: FGSG_01279. Alternatively: beta-D-Glucose 6-phosphate + NAD+ <=> D-Glucono-1,5-lactone 6-phosphate + NADH + H+ (R10907, EC 1.1.1.363). Catalysed by glucose-6-phosphate 1-dehydrogenase: FGSG_01279.
Step 2: D-Glucono-1,5-lactone 6-phosphate <=> 6-Phospho-D-gluconate. D-Glucono-1,5-lactone 6-phosphate + H2O <=> 6-Phospho-D-gluconate (R02035, EC 3.1.1.31). Catalysed by 6-phosphogluconolactonase: FGSG_07031.
Step 3: 6-Phospho-D-gluconate <=> D-Ribulose 5-phosphate. 6-Phospho-D-gluconate + NADP+ <=> D-Ribulose 5-phosphate + CO2 + NADPH + H+ (R01528, EC 1.1.1.44). Catalysed by 6-phosphogluconate dehydrogenase: FGSG_01111. Alternatively: 6-Phospho-D-gluconate + NAD+ <=> D-Ribulose 5-phosphate + CO2 + NADH + H+ (R10221, EC 1.1.1.343). Catalysed by 6-phosphogluconate dehydrogenase: FGSG_01111.
Step 4: D-Ribulose 5-phosphate <=> D-Xylulose 5-phosphate (R01529, EC 5.1.3.1). Catalysed by ribulose-phosphate 3-epimerase: FGSG_00589.
Step 5: From the product of step 3: D-Ribulose 5-phosphate <=> D-Ribose 5-phosphate. D-Ribose 5-phosphate <=> D-Ribulose 5-phosphate (R01056, EC 5.3.1.6). Catalysed by ribose 5-phosphate isomerase A: FGSG_02480; ribose 5-phosphate isomerase B: FGSG_08045.
Step 6: D-Ribose 5-phosphate + D-Xylulose 5-phosphate <=> Sedoheptulose 7-phosphate + D-Glyceraldehyde 3-phosphate. Sedoheptulose 7-phosphate + D-Glyceraldehyde 3-phosphate <=> D-Ribose 5-phosphate + D-Xylulose 5-phosphate (R01641, EC 2.2.1.1). Catalysed by transketolase: FGSG_09998.
Step 7: Sedoheptulose 7-phosphate + D-Glyceraldehyde 3-phosphate <=> D-Erythrose 4-phosphate + D-Fructose 6-phosphate (R08575, EC 2.2.1.2). Catalysed by transaldolase: FGSG_08723.
Step 8: D-Erythrose 4-phosphate + D-Xylulose 5-phosphate <=> D-Fructose 6-phosphate + D-Glyceraldehyde 3-phosphate. D-Fructose 6-phosphate + D-Glyceraldehyde 3-phosphate <=> D-Erythrose 4-phosphate + D-Xylulose 5-phosphate (R01067, EC 2.2.1.1). Catalysed by transketolase: FGSG_09998.
Step 9: D-Fructose 6-phosphate <=> alpha-D-Glucose 6-phosphate. alpha-D-Glucose 6-phosphate <=> D-Fructose 6-phosphate (R13199, EC 5.3.1.9). Catalysed by glucose-6-phosphate isomerase: FGSG_05843.
Step 10: alpha-D-Glucose 6-phosphate <=> beta-D-Glucose 6-phosphate (R02739, EC 5.1.3.15, 5.3.1.9). Catalysed by glucose-6-phosphate 1-epimerase: FGSG_01485; glucose-6-phosphate isomerase: FGSG_05843.

## Valine/isoleucine biosynthesis, pyruvate => valine / 2-oxobutanoate => isoleucine (module M00019, complete in this genome)
Step 1: Pyruvate <=> (S)-2-Acetolactate. (S)-2-Acetolactate + CO2 <=> 2 Pyruvate (R00226, EC 2.2.1.6). Catalysed by acetolactate synthase I/II/III large subunit: FGSG_01086; acetolactate synthase I/III small subunit: FGSG_06282.
Step 2: (S)-2-Acetolactate <=> 3-Hydroxy-3-methyl-2-oxobutanoic acid (R05071, EC 1.1.1.86). Catalysed by ketol-acid reductoisomerase: FGSG_10118.
